Pantothenate and CoA biosynthesis - Bordetella sp. J329
KEGG pathway boj00770
Organism: Bordetella sp. J329 (Prokaryotes > Bacteria > Betaproteobacteria > Bordetella)
Derived from the reference map by orthology, which does not show that the pathway is active here.
Class: Metabolism > Metabolism of cofactors and vitamins

## Pantothenate biosynthesis, valine/L-aspartate => pantothenate (module M00119, complete in this genome)
(1) L-Valine <=> 3-Methyl-2-oxobutanoic acid. L-Valine + 2-Oxoglutarate <=> 3-Methyl-2-oxobutanoic acid + L-Glutamate (R01214, EC 2.6.1.42). Catalysed by branched-chain amino acid aminotransferase: CBF45_13080.
(2) 3-Methyl-2-oxobutanoic acid => 2-Dehydropantoate. 5,10-Methylenetetrahydrofolate + 3-Methyl-2-oxobutanoic acid + H2O <=> Tetrahydrofolate + 2-Dehydropantoate (R01226, EC 2.1.2.11). Catalysed by 3-methyl-2-oxobutanoate hydroxymethyltransferase: CBF45_09750.
(3) 2-Dehydropantoate <=> (R)-Pantoate. (R)-Pantoate + NADP+ <=> 2-Dehydropantoate + NADPH + H+ (R02472, EC 1.1.1.169). Catalysed by 2-dehydropantoate 2-reductase: CBF45_00060, CBF45_06710, CBF45_09585.
(4) New starting compound: L-Aspartate => beta-Alanine. L-Aspartate <=> beta-Alanine + CO2 (R00489, EC 4.1.1.11). Catalysed by aspartate 1-decarboxylase: CBF45_09745.
(5) (R)-Pantoate + beta-Alanine => Pantothenate. ATP + (R)-Pantoate + beta-Alanine <=> AMP + Diphosphate + Pantothenate (R02473, EC 6.3.2.1). Catalysed by pantoate--beta-alanine ligase: CBF45_09755.

## Coenzyme A biosynthesis, pantothenate => CoA (module M00120, complete in this genome)
(1) Pantothenate => D-4'-Phosphopantothenate. ATP + Pantothenate <=> ADP + D-4'-Phosphopantothenate (R03018, EC 2.7.1.33). Catalysed by type III pantothenate kinase: CBF45_15930.
(2) D-4'-Phosphopantothenate => (R)-4'-Phosphopantothenoyl-L-cysteine. CTP + D-4'-Phosphopantothenate + L-Cysteine <=> CMP + Diphosphate + (R)-4'-Phosphopantothenoyl-L-cysteine (R04231, EC 6.3.2.5). Catalysed by phosphopantothenoylcysteine decarboxylase / phosphopantothenate---cysteine ligase: CBF45_07215.
(3) (R)-4'-Phosphopantothenoyl-L-cysteine => Pantetheine 4'-phosphate. (R)-4'-Phosphopantothenoyl-L-cysteine <=> Pantetheine 4'-phosphate + CO2 (R03269, EC 4.1.1.36). Catalysed by phosphopantothenoylcysteine decarboxylase / phosphopantothenate---cysteine ligase: CBF45_07215.
(4) Pantetheine 4'-phosphate <=> Dephospho-CoA. ATP + Pantetheine 4'-phosphate <=> Diphosphate + Dephospho-CoA (R03035, EC 2.7.7.3). Catalysed by pantetheine-phosphate adenylyltransferase: CBF45_03045.
(5) Dephospho-CoA => CoA. ATP + Dephospho-CoA <=> ADP + CoA (R00130, EC 2.7.1.24). Catalysed by dephospho-CoA kinase: CBF45_00585.

## Further reactions
* CoA + Apo-[acyl-carrier protein] => Acyl-carrier protein + Adenosine 3',5'-bisphosphate. CoA + Apo-[acyl-carrier protein] <=> Adenosine 3',5'-bisphosphate + Acyl-carrier protein (R01625, EC 2.7.8.7). Catalysed by holo-[acyl-carrier protein] synthase: CBF45_11340.
* Pyruvate => (S)-2-Acetolactate. (S)-2-Acetolactate + CO2 <=> 2 Pyruvate (R00226, EC 2.2.1.6). Catalysed by acetolactate synthase I/II/III large subunit: CBF45_01115, CBF45_09940, CBF45_15140; acetolactate synthase I/III small subunit: CBF45_09935.
* (S)-2-Acetolactate => (R)-2,3-Dihydroxy-3-methylbutanoate. (R)-2,3-Dihydroxy-3-methylbutanoate + NADP+ <=> (S)-2-Acetolactate + NADPH + H+ (R04439, EC 1.1.1.86). Catalysed by ketol-acid reductoisomerase: CBF45_09930.
* (R)-2,3-Dihydroxy-3-methylbutanoate => 3-Methyl-2-oxobutanoic acid. (R)-2,3-Dihydroxy-3-methylbutanoate <=> 3-Methyl-2-oxobutanoic acid + H2O (R04441, EC 4.2.1.9). Catalysed by dihydroxy-acid dehydratase: CBF45_01675, CBF45_01795.
* 3-Ureidopropionate => beta-Alanine. 3-Ureidopropionate + H2O <=> beta-Alanine + CO2 + Ammonia (R00905, EC 3.5.1.6). Catalysed by beta-ureidopropionase / N-carbamoyl-L-amino-acid hydrolase: CBF45_15535.
* Pantetheine => Pantetheine 4'-phosphate. ATP + Pantetheine <=> ADP + Pantetheine 4'-phosphate (R02971, EC 2.7.1.33). Catalysed by type III pantothenate kinase: CBF45_15930.
* N-((R)-Pantothenoyl)-L-cysteine => (R)-4'-Phosphopantothenoyl-L-cysteine. ATP + N-((R)-Pantothenoyl)-L-cysteine <=> ADP + (R)-4'-Phosphopantothenoyl-L-cysteine (R04391, EC 2.7.1.33). Catalysed by type III pantothenate kinase: CBF45_15930.

## Modules complete in this genome
* Valine/isoleucine biosynthesis, pyruvate => valine / 2-oxobutanoate => isoleucine (M00019)
* Pantothenate biosynthesis, valine/L-aspartate => pantothenate (M00119)
* Coenzyme A biosynthesis, pantothenate => CoA (M00120)
